KBase model GCF_000240075.2: Pantothenate and CoA biosynthesis
Organism: Flavobacterium columnare ATCC 49512
9 reactions and 6 genes.
The model file names no subsystems; reactions are grouped by the subsystem or pathway that their identifiers have in BiGG, VMH, KEGG or MetaCyc, so a group may be only a fragment of its pathway.

- H2O + ACP <-> 2 H+ + Phosphopantetheine + apo-ACP in the cytosol. [Acyl-carrier-protein] 4'-pantetheine-phosphohydrolase (EC 3.1.4.14), encoded by FCOL_RS00415. KEGG R01623.
- ATP + Phosphopantetheine <-> PPi + Dephospho-CoA in the cytosol. ATP:pantetheine-4'-phosphate adenylyltransferase (EC 2.7.7.3), encoded by FCOL_RS07070. KEGG R03035.
- ATP + Dephospho-CoA -> ADP + CoA + H+ in the cytosol. ATP:dephospho-CoA 3'-phosphotransferase (EC 2.7.1.24), encoded by FCOL_RS07225. KEGG R00130.
- ATP + PAN <-> ADP + H+ + 4-phosphopantothenate in the cytosol. ATP:pantothenate 4'-phosphotransferase (EC 2.7.1.33), encoded by FCOL_RS04525. KEGG R03018.
- CTP + L-Cysteine + 4-phosphopantothenate -> PPi + CMP + 2 H+ + (R)-4'-Phosphopantothenoyl-L-cysteine in the cytosol. (R)-4'-Phosphopantothenate:L-cysteine ligase (EC 6.3.2.5), encoded by FCOL_RS07255. KEGG R04231.
- H+ + (R)-4'-Phosphopantothenoyl-L-cysteine -> CO2 + Phosphopantetheine in the cytosol. N-[(R)-4'-Phosphopantothenoyl]-L-cysteine carboxy-lyase (EC 4.1.1.36), encoded by FCOL_RS07255. KEGG R03269.
- ATP + L-Cysteine + 4-phosphopantothenate -> PPi + AMP + 2 H+ + (R)-4'-Phosphopantothenoyl-L-cysteine in the cytosol. (R)-4'-Phosphopantothenate:L-cysteine ligase (EC 6.3.2.5, 6.3.2.51), encoded by FCOL_RS07255. KEGG R04230.
- H2O + 3-Methyl-2-oxobutanoate + 5-10-Methylenetetrahydrofolate <-> Tetrahydrofolate + 2-Dehydropantoate in the cytosol. 5,10-Methylenetetrahydrofolate:3-methyl-2-oxobutanoate hydroxymethyltransferase (EC 2.1.2.11), encoded by FCOL_RS01460. KEGG R01226.
- NADPH + H+ + 2-Dehydropantoate -> NADP + Pantoate in the cytosol. (R)-Pantoate:NADP+ 2-oxidoreductase (EC 1.1.1.169), no gene assigned. KEGG R02472.

Genes: FCOL_RS07255, FCOL_RS07225, FCOL_RS07070, FCOL_RS00415, FCOL_RS04525, FCOL_RS01460